Genome-scale model of Yarrowia lipolytica W29 (Ampholyt/ppa-yli-comparison): Transport, ER to Golgi
Organism: Yarrowia lipolytica
40 reactions.

- ceramide-2'-(C24) [endoplasmic reticulum] ⇌ ceramide-2'-(C24) [golgi apparatus]. ceramide-2' (sphinganine:n-C24:0OH) transport, no gene assigned.
- ceramide-2'-(C26) [endoplasmic reticulum] ⇌ ceramide-2'-(C26) [golgi apparatus]. ceramide-2' (sphinganine:n-C26:0OH) transport, no gene assigned.
- ceramide-3-(C24) [endoplasmic reticulum] ⇌ ceramide-3-(C24) [golgi apparatus]. ceramide-3 (Phytosphingosine:n-C24:0OH) transport, no gene assigned.
- ceramide-3-(C26) [endoplasmic reticulum] ⇌ ceramide-3-(C26) [golgi apparatus]. ceramide-3 (Phytosphingosine:n-C26:0OH) transport, no gene assigned.
- ceramide-1-(C24) [golgi apparatus] ⇌ ceramide-1-(C24) [endoplasmic reticulum]. ceramide transport, no gene assigned.
- ceramide-2-(C24) [golgi apparatus] ⇌ ceramide-2-(C24) [endoplasmic reticulum]. ceramide transport, no gene assigned.
- ceramide-4-(C24) [golgi apparatus] ⇌ ceramide-4-(C24) [endoplasmic reticulum]. ceramide transport, no gene assigned.
- ceramide-1-(C26) [golgi apparatus] ⇌ ceramide-1-(C26) [endoplasmic reticulum]. ceramide transport, no gene assigned.
- ceramide-2-(C26) [golgi apparatus] ⇌ ceramide-2-(C26) [endoplasmic reticulum]. ceramide transport, no gene assigned.
- ceramide-4-(C26) [golgi apparatus] ⇌ ceramide-4-(C26) [endoplasmic reticulum]. ceramide transport, no gene assigned.
- inositol-P-ceramide A (C24)_C48H96NO11P [golgi apparatus] ⇌ inositol-P-ceramide A (C24)_C48H96NO11P [endoplasmic reticulum]. IPC transport, no gene assigned.
- inositol-P-ceramide B (C24)_C48H96NO12P [golgi apparatus] ⇌ inositol-P-ceramide B (C24)_C48H96NO12P [endoplasmic reticulum]. IPC transport, no gene assigned.
- inositol-P-ceramide B' (C24)_C48H96NO12P [golgi apparatus] ⇌ inositol-P-ceramide B' (C24)_C48H96NO12P [endoplasmic reticulum]. IPC transport, no gene assigned.
- inositol-P-ceramide C (C24)_C48H96NO13P [golgi apparatus] ⇌ inositol-P-ceramide C (C24)_C48H96NO13P [endoplasmic reticulum]. IPC transport, no gene assigned.
- inositol-P-ceramide D (C24)_C48H96NO14P [golgi apparatus] ⇌ inositol-P-ceramide D (C24)_C48H96NO14P [endoplasmic reticulum]. IPC transport, no gene assigned.
- inositol-P-ceramide A (C26)_C50H100NO11P [golgi apparatus] ⇌ inositol-P-ceramide A (C26)_C50H100NO11P [endoplasmic reticulum]. IPC transport, no gene assigned.
- inositol-P-ceramide B (C26)_C50H100NO12P [golgi apparatus] ⇌ inositol-P-ceramide B (C26)_C50H100NO12P [endoplasmic reticulum]. IPC transport, no gene assigned.
- inositol-P-ceramide B' (C26)_C50H100NO12P [golgi apparatus] ⇌ inositol-P-ceramide B' (C26)_C50H100NO12P [endoplasmic reticulum]. IPC transport, no gene assigned.
- inositol-P-ceramide C (C26)_C50H100NO13P [golgi apparatus] ⇌ inositol-P-ceramide C (C26)_C50H100NO13P [endoplasmic reticulum]. IPC transport, no gene assigned.
- inositol-P-ceramide D (C26)_C50H100NO14P [golgi apparatus] ⇌ inositol-P-ceramide D (C26)_C50H100NO14P [endoplasmic reticulum]. IPC transport, no gene assigned.
- inositol phosphomannosylinositol phosphoceramide A (C24)_C60H117NO24P2 [golgi apparatus] ⇌ inositol phosphomannosylinositol phosphoceramide A (C24)_C60H117NO24P2 [endoplasmic reticulum]. M(IP)2C transport, no gene assigned.
- inositol phosphomannosylinositol phosphoceramide B (C24)_C60H117NO25P2 [golgi apparatus] ⇌ inositol phosphomannosylinositol phosphoceramide B (C24)_C60H117NO25P2 [endoplasmic reticulum]. M(IP)2C transport, no gene assigned.
- inositol phosphomannosylinositol phosphoceramide B' (C24)_C60H117NO25P2 [golgi apparatus] ⇌ inositol phosphomannosylinositol phosphoceramide B' (C24)_C60H117NO25P2 [endoplasmic reticulum]. M(IP)2C transport, no gene assigned.
- inositol phosphomannosylinositol phosphoceramide C (C24)_C60H117NO26P2 [golgi apparatus] ⇌ inositol phosphomannosylinositol phosphoceramide C (C24)_C60H117NO26P2 [endoplasmic reticulum]. M(IP)2C transport, no gene assigned.
- inositol phosphomannosylinositol phosphoceramide D (C24)_C60H117NO27P2 [golgi apparatus] ⇌ inositol phosphomannosylinositol phosphoceramide D (C24)_C60H117NO27P2 [endoplasmic reticulum]. M(IP)2C transport, no gene assigned.
- inositol phosphomannosylinositol phosphoceramide A (C26)_C62H121NO24P2 [golgi apparatus] ⇌ inositol phosphomannosylinositol phosphoceramide A (C26)_C62H121NO24P2 [endoplasmic reticulum]. M(IP)2C transport, no gene assigned.
- inositol phosphomannosylinositol phosphoceramide B (C26)_C62H121NO25P2 [golgi apparatus] ⇌ inositol phosphomannosylinositol phosphoceramide B (C26)_C62H121NO25P2 [endoplasmic reticulum]. M(IP)2C transport, no gene assigned.
- inositol phosphomannosylinositol phosphoceramide B' (C26)_C62H121NO25P2 [golgi apparatus] ⇌ inositol phosphomannosylinositol phosphoceramide B' (C26)_C62H121NO25P2 [endoplasmic reticulum]. M(IP)2C transport, no gene assigned.
- inositol phosphomannosylinositol phosphoceramide C (C26)_C62H121NO26P2 [golgi apparatus] ⇌ inositol phosphomannosylinositol phosphoceramide C (C26)_C62H121NO26P2 [endoplasmic reticulum]. M(IP)2C transport, no gene assigned.
- inositol phosphomannosylinositol phosphoceramide D (C26)_C62H121NO27P2 [golgi apparatus] ⇌ inositol phosphomannosylinositol phosphoceramide D (C26)_C62H121NO27P2 [endoplasmic reticulum]. M(IP)2C transport, no gene assigned.
- mannosylinositol phosphorylceramide A (C24)_C54H106NO16P [golgi apparatus] ⇌ mannosylinositol phosphorylceramide A (C24)_C54H106NO16P [endoplasmic reticulum]. MIPC transport, no gene assigned.
- mannosylinositol phosphorylceramide B (C24)_C54H106NO17P [golgi apparatus] ⇌ mannosylinositol phosphorylceramide B (C24)_C54H106NO17P [endoplasmic reticulum]. MIPC transport, no gene assigned.
- mannosylinositol phosphorylceramide B' (C24)_C54H106NO17P [golgi apparatus] ⇌ mannosylinositol phosphorylceramide B' (C24)_C54H106NO17P [endoplasmic reticulum]. MIPC transport, no gene assigned.
- mannosylinositol phosphorylceramide C (C24)_C54H106NO18P [golgi apparatus] ⇌ mannosylinositol phosphorylceramide C (C24)_C54H106NO18P [endoplasmic reticulum]. MIPC transport, no gene assigned.
- mannosylinositol phosphorylceramide D (C24)_C54H106NO19P [golgi apparatus] ⇌ mannosylinositol phosphorylceramide D (C24)_C54H106NO19P [endoplasmic reticulum]. MIPC transport, no gene assigned.
- mannosylinositol phosphorylceramide A (C26)_C56H110NO16P [golgi apparatus] ⇌ mannosylinositol phosphorylceramide A (C26)_C56H110NO16P [endoplasmic reticulum]. MIPC transport, no gene assigned.
- mannosylinositol phosphorylceramide B (C26)_C56H110NO17P [golgi apparatus] ⇌ mannosylinositol phosphorylceramide B (C26)_C56H110NO17P [endoplasmic reticulum]. MIPC transport, no gene assigned.
- mannosylinositol phosphorylceramide B' (C26)_C56H110NO17P [golgi apparatus] ⇌ mannosylinositol phosphorylceramide B' (C26)_C56H110NO17P [endoplasmic reticulum]. MIPC transport, no gene assigned.
- mannosylinositol phosphorylceramide C (C26)_C56H110NO18P [golgi apparatus] ⇌ mannosylinositol phosphorylceramide C (C26)_C56H110NO18P [endoplasmic reticulum]. MIPC transport, no gene assigned.
- mannosylinositol phosphorylceramide D (C26)_C56H110NO19P [golgi apparatus] ⇌ mannosylinositol phosphorylceramide D (C26)_C56H110NO19P [endoplasmic reticulum]. MIPC transport, no gene assigned.